One subsystem of Oscillatoria-nigro-viridis (paromita98/RECONSTRUCTION-OF-GENOME-SCALE-METABOLIC-MODEL), a genome-scale metabolic model of an organism or community that the file does not name: 3 reactions and 1 gene.

- NAD + D-erythro-3-Methylmalate → CO2 + NADH + 2-Oxobutyrate in the cytosol. (2R,3S)-3-methylmalate:NAD+ oxidoreductase (EC 1.1.1.85), encoded by NC_019729_1_1926639_1927700.
- NAD + 3-Isopropylmalate ⇌ H+ + NADH + 2-isopropyl-3-oxosuccinate in the cytosol. 3-Isopropylmalate:NAD+ oxidoreductase (EC 1.1.1.85), encoded by NC_019729_1_1926639_1927700.
- NAD + 3-Isopropylmalate → CO2 + NADH + 4MOP in the cytosol. 3-isopropylmalate dehydrogenase (EC 1.1.1.85), encoded by NC_019729_1_1926639_1927700.

Subsystem: aliphatic glucosinolate biosynthesis, side chain elongation cycle